Urea cycle in Vibrio mimicus CAIM 602
Subsystem of AGORA2 Vibrio mimicus CAIM 602, a genome-scale metabolic model of Vibrio mimicus CAIM 602, version 2.01. It holds 7 reactions and 8 genes.

1. N-acetylglutamate synthase, EC 2.3.1.1
   Acetyl-CoA + L-glutamate -> N-acetyl-L-glutamate(2-) + Coenzyme A + proton  (cytosol)
   Genes: 1259812.3.381_1.peg
   MetaNetX MNXR30582

2. Acetylornithine deacetylase, reversible, EC 3.5.1.14, 3.5.1.16
   N(2)-acetyl-L-ornithine + Water <-> Acetate + Ornithine  (cytosol)
   Genes: 1259812.3.1932_8_10.peg or 1259812.3.1932_8_10.peg
   MetaNetX MNXR30607

3. Glycine Amidinotransferase, Cytosolic, EC 2.1.4.1
   L-arginine + Glycine <-> guanidinoacetic acid + Ornithine  (cytosol)
   Genes: tal [WP_005525893.1] or D908_RS05295
   MetaNetX MNXR100312

4. ornithine carbamoyltransferase, EC 2.1.3.3
   Carbamoyl phosphate + Ornithine <-> L-citrulline + proton + hydrogenphosphate  (cytosol)
   Genes: 1259812.3.1021_21.peg
   MetaNetX MNXR51003

5. Ornithine Decarboxylase, EC 4.1.1.17
   proton + Ornithine -> Carbon dioxide + Putrescine  (cytosol)
   Genes: lysA [WP_000384381.1] or D908_RS06685
   Rhea 22967; KEGG R00670; MetaNetX MNXR102209

6. N-acetyl-g-glutamyl-phosphate reductase, EC 1.2.1.38
   2-acetamido-5-oxopentanoate + Nicotinamide adenine dinucleotide phosphate + hydrogenphosphate <-> N-acetyl-L-gamma-glutamyl phosphate(3-) + proton + Nicotinamide adenine dinucleotide phosphate - reduced  (cytosol)
   Genes: 1259812.3.1906_5.peg
   MetaNetX MNXR571

7. L-Glutamate 5-Semialdehyde Dehydratase (Spontaneous)
   L-Glutamate 5-semialdehyde -> 1-Pyrroline-5-carboxylate + Water + proton  (cytosol)
   Rhea 28237; KEGG R03314; MetaNetX MNXR99897